# RNA polymerase - Enterobacter sp. YSU
KEGG pathway enty03020
Organism: Enterobacter sp. YSU (Prokaryotes > Bacteria > Enterobacteria > Enterobacter)
Genes are placed on KEGG's reference pathway by orthology. The organism may not use every step.
Only part of this genome's gene assignments is listed here.
Class: Genetic Information Processing > Transcription

Genes:
  rpoA (H2Z33_10440): DNA-directed RNA polymerase subunit alpha [K03040; EC 2.7.7.6]
  rpoB (H2Z33_06495): DNA-directed RNA polymerase subunit beta [K03043; EC 2.7.7.6]
  rpoC (H2Z33_06490): DNA-directed RNA polymerase subunit beta' [K03046; EC 2.7.7.6]
  rpoZ (H2Z33_07200): DNA-directed RNA polymerase subunit omega [K03060; EC 2.7.7.6]
